FNEF8-bin_7_model_KBase_model (celawson87/reverseEcology): Citrate cycle (TCA cycle)
Organism: an organism or community that the file does not name
9 reactions and 11 genes.
The model file names no subsystems; reactions are grouped by the subsystem or pathway that their identifiers have in BiGG, VMH, KEGG or MetaCyc, so a group may be only a fragment of its pathway.

- NAD + L-Malate ⇌ NADH + Oxaloacetate + H+ in the cytosol_0. (S)-malate:NAD+ oxidoreductase (EC 1.1.1.299, 1.1.1.37), encoded by ((FNEF8-bin_7.genome.CDS.3356)) or ((FNEF8-bin_7.genome.CDS.3356)).
- H2O + Acetyl-CoA + Oxaloacetate → CoA + H+ + Citrate in the cytosol_0. acetyl CoA oxaloacetate C acetyltransferase thioester hydrolysing (EC 2.3.3.1, 2.3.3.16, 2.3.3.3), encoded by ((FNEF8-bin_7.genome.CDS.2326)) or ((FNEF8-bin_7.genome.CDS.3243 or FNEF8-bin_7.genome.CDS.2662)).
- Citrate ⇌ H2O + cis-Aconitate in the cytosol_0. citrate hydro lyase cis aconitate forming (EC 4.2.1.3, 4.2.1.4), encoded by FNEF8-bin_7.genome.CDS.3262 or FNEF8-bin_7.genome.CDS.2715 or FNEF8-bin_7.genome.CDS.3430 or FNEF8-bin_7.genome.CDS.3702.
- Isocitrate ⇌ H2O + cis-Aconitate in the cytosol_0. isocitrate hydro lyase cis aconitate forming (EC 4.2.1.3), encoded by FNEF8-bin_7.genome.CDS.3430 or FNEF8-bin_7.genome.CDS.3702 or FNEF8-bin_7.genome.CDS.3262 or FNEF8-bin_7.genome.CDS.2715.
- L-Malate ⇌ H2O + Fumarate in the cytosol_0. S malate hydro lyase fumarate forming (EC 4.2.1.2), encoded by FNEF8-bin_7.genome.CDS.3573.
- NADP + Isocitrate ⇌ NADPH + H+ + Oxalosuccinate in the cytosol_0. Isocitrate:NADP+ oxidoreductase (decarboxylating) (EC 1.1.1.42), encoded by FNEF8-bin_7.genome.CDS.3355.
- H+ + Oxalosuccinate → CO2 + 2-Oxoglutarate in the cytosol_0. oxalosuccinate carboxy lyase 2 oxoglutarate forming (EC 1.1.1.42, 4.1.1.-), encoded by FNEF8-bin_7.genome.CDS.3355.
- 2-Oxoglutarate + TPP + H+ → CO2 + 3-Carboxy-1-hydroxypropyl-ThPP in the cytosol_0. 2-Oxoglutarate:Thiamin diphosphate 2-oxidoreductase(decarboxylating (EC 1.2.4.2), encoded by FNEF8-bin_7.genome.CDS.3540.
- Lipoamide + 3-Carboxy-1-hydroxypropyl-ThPP ⇌ TPP + S-Succinyldihydrolipoamide in the cytosol_0. 3-Carboxy-1-hydroxypropyl-ThPP:lipoamde (EC 1.2.4.2), encoded by FNEF8-bin_7.genome.CDS.3540.